KBase model GCF_000018025.1: Transport, Inner Membrane
Organism: Shewanella sediminis HAW-EB3
28 reactions and 33 genes.
The model file names no subsystems; reactions are grouped by the subsystem or pathway that their identifiers have in BiGG, VMH, KEGG or MetaCyc, so a group may be only a fragment of its pathway.

- H2O [cytosol] + ATP [cytosol] + Cbl [extracellular space] → ADP [cytosol] + Phosphate [cytosol] + H+ [cytosol] + Cbl [cytosol]. Cob(1)alamin transport via ABC system (EC 3.6.3.33), encoded by SSED_RS19490 and SSED_RS11315 and SSED_RS11295 and SSED_RS08655 and SSED_RS11220.
- Phosphoenolpyruvate [cytosol] + GLUM [extracellular space] ⇌ Pyruvate [cytosol] + D-Glucosamine phosphate [cytosol]. D-glucosamine transport via PEP:Pyr PTS, encoded by SSED_RS12645.
- Phosphoenolpyruvate [cytosol] + D-Fructose [extracellular space] ⇌ Pyruvate [cytosol] + D-fructose-1-phosphate [cytosol]. D-fructose transport via PEP:Pyr PTS, encoded by SSED_RS12645.
- Phosphoenolpyruvate [cytosol] + D-Mannitol [extracellular space] ⇌ Pyruvate [cytosol] + D-mannitol-1-phosphate [cytosol]. mannitol transport via PEP:Pyr PTS, encoded by SSED_RS12645.
- Phosphoenolpyruvate [cytosol] + Maltose [extracellular space] ⇌ Pyruvate [cytosol] + maltose-6-phosphate [cytosol]. maltose transport via PEP:Pyr PTS, encoded by SSED_RS12645.
- Phosphoenolpyruvate [cytosol] + Sucrose [extracellular space] ⇌ Pyruvate [cytosol] + 6-Phosphosucrose [cytosol]. sucrose transport via PEP:Pyr PTS, encoded by SSED_RS12645.
- Phosphoenolpyruvate [cytosol] + Dulcose [extracellular space] ⇌ Pyruvate [cytosol] + Galactitol 1-phosphate [cytosol]. Galactitol transport via PEP:Pyr PTS, encoded by SSED_RS12645.
- Phosphoenolpyruvate [cytosol] + N-Acetyl-D-glucosamine [extracellular space] ⇌ Pyruvate [cytosol] + N-Acetyl-D-glucosamine 6-phosphate [cytosol]. N-Acetyl-D-glucosamine transport via PEP:Pyr PTS, encoded by SSED_RS12645.
- Phosphoenolpyruvate [cytosol] + Ursin [extracellular space] ⇌ Pyruvate [cytosol] + Arbutin-6P [cytosol]. arbutin transport via PEP:Pyr PTS, encoded by SSED_RS12645.
- Phosphoenolpyruvate [cytosol] + Sorbitol [extracellular space] ⇌ Pyruvate [cytosol] + Sorbitol 6-phosphate [cytosol]. D-sorbitol transport via PEP:Pyr PTS, encoded by SSED_RS12645.
- Phosphoenolpyruvate [cytosol] + D-Mannose [extracellular space] ⇌ Pyruvate [cytosol] + D-mannose-6-phosphate [cytosol]. D-mannose transport via PEP:Pyr PTS, encoded by SSED_RS12645.
- D-Glucose [extracellular space] + Phosphoenolpyruvate [cytosol] ⇌ Pyruvate [cytosol] + D-glucose-6-phosphate [cytosol]. D-glucose transport via PEP:Pyr PTS, encoded by (SSED_RS12650 and SSED_RS16585) or (SSED_RS12645 and SSED_RS12650 and SSED_RS16585).
- Phosphoenolpyruvate [cytosol] + TRHL [extracellular space] ⇌ Pyruvate [cytosol] + Trehalose 6-phosphate [cytosol]. trehalose transport via PEP:Pyr PTS, encoded by SSED_RS12645.
- H2O [cytosol] + ATP [cytosol] + Glycerol-3-phosphate [extracellular space] → ADP [cytosol] + Phosphate [cytosol] + H+ [cytosol] + Glycerol-3-phosphate [cytosol]. ATP phosphohydrolase (glycerol-3-phosphate-importing) (EC 3.6.3.20, 7.6.2.j), encoded by SSED_RS09960.
- L-Glutamate [extracellular space] + Na+ [extracellular space] ⇌ L-Glutamate [cytosol] + Na+ [cytosol]. Na+/glutamate symport, encoded by (SSED_RS06870 and SSED_RS14865 and SSED_RS07005 and SSED_RS04445) or (SSED_RS22900 and SSED_RS07015 and SSED_RS20275).
- H2O [cytosol] + ATP [cytosol] + L-Leucine [extracellular space] → ADP [cytosol] + Phosphate [cytosol] + H+ [cytosol] + L-Leucine [cytosol]. nonpolar-amino-acid-transporting ATPase (EC 3.6.3.22), encoded by SSED_RS16410 or SSED_RS16415 or SSED_RS16420 or SSED_RS16435 or SSED_RS16425.
- L-Arginine [extracellular space] + Ornithine [cytosol] ⇌ L-Arginine [cytosol] + Ornithine [extracellular space]. arginine/ornithine antiporter, encoded by SSED_RS21660.
- H2O [cytosol] + ATP [cytosol] + Taurine [extracellular space] → ADP [cytosol] + Phosphate [cytosol] + H+ [cytosol] + Taurine [cytosol]. ATP phosphohydrolase (taurine-importing) (EC 3.6.3.36, 3.A.1.17.-), encoded by SSED_RS19740.
- H2O [cytosol] + ATP [cytosol] + Spermidine [extracellular space] → ADP [cytosol] + Phosphate [cytosol] + H+ [cytosol] + Spermidine [cytosol]. spermidine transport via ABC system (EC 3.6.3.31), encoded by SSED_RS05465 and SSED_RS05470 and SSED_RS05460 and SSED_RS12545 and SSED_RS11725.
- PAN [extracellular space] + Na+ [extracellular space] ⇌ PAN [cytosol] + Na+ [cytosol]. Pantothenate sodium symporter, encoded by SSED_RS08860.
- H2O [cytosol] + ATP [cytosol] + Putrescine [extracellular space] → ADP [cytosol] + Phosphate [cytosol] + H+ [cytosol] + Putrescine [cytosol]. putrescine transport via ABC system (EC 3.6.3.31), encoded by SSED_RS05465 and SSED_RS05470 and SSED_RS05460 and SSED_RS12545 and SSED_RS11725.
- H2O [cytosol] + ATP [cytosol] + BET [extracellular space] → ADP [cytosol] + Phosphate [cytosol] + H+ [cytosol] + BET [cytosol]. Glycine betaine transport via ABC system (EC 3.A.1.12.-), encoded by SSED_RS22080 or SSED_RS22070.
- Formate [extracellular space] + H+ [extracellular space] ⇌ Formate [cytosol] + H+ [cytosol]. formate transport in via proton symport, encoded by SSED_RS08845.
- H2O [cytosol] + ATP [cytosol] + L-Proline [extracellular space] → ADP [cytosol] + Phosphate [cytosol] + H+ [cytosol] + L-Proline [cytosol]. nonpolar-amino-acid-transporting ATPase (EC 3.6.3.22), encoded by SSED_RS22080 or SSED_RS22070.
- H2O [cytosol] + ATP [cytosol] + L-Isoleucine [extracellular space] → ADP [cytosol] + Phosphate [cytosol] + H+ [cytosol] + L-Isoleucine [cytosol]. nonpolar-amino-acid-transporting ATPase (EC 3.6.3.22), encoded by SSED_RS16410 or SSED_RS16415 or SSED_RS16420 or SSED_RS16435 or SSED_RS16425.
- H2O [cytosol] + ATP [cytosol] + L-Glutamine [extracellular space] → ADP [cytosol] + Phosphate [cytosol] + L-Glutamine [cytosol] + H+ [cytosol]. ATP phosphohydrolase (polar-amino-acid-importing) (EC 3.6.3.21, 7.4.2.1), encoded by SSED_RS19655.
- H2O [cytosol] + ATP [cytosol] + L-Valine [extracellular space] → ADP [cytosol] + Phosphate [cytosol] + H+ [cytosol] + L-Valine [cytosol]. nonpolar-amino-acid-transporting ATPase (EC 3.6.3.22), encoded by SSED_RS16410 or SSED_RS16415 or SSED_RS16420 or SSED_RS16435 or SSED_RS16425.
- Mn2+ [extracellular space] + H+ [extracellular space] → Mn2+ [cytosol] + H+ [cytosol]. manganese transport in via proton symport (EC 2.A.55.-.-), no gene assigned.